Unified Creole Potato Metabolic Model (oquinterol/GEMs-Phureja-Creole): Pentose and glucuronate interconversions
Organism: an organism or community that the file does not name
4 reactions and 8 genes.
The model file names no subsystems; reactions are grouped by the subsystem or pathway that their identifiers have in BiGG, VMH, KEGG or MetaCyc, so a group may be only a fragment of its pathway.

reaction | equation | compartment | EC | gene rule | PMID
rxn00213_c0: UTP:alpha-D-glucose-1-phosphate uridylyltransferase | UTP + Glucose-1-phosphate ⇌ PPi + UDP-glucose | cytosol | 2.7.7.9 | UGP or UGP or g21754.t1 or UGP | -
rxn00211_c0: UDPglucose:NAD+ oxidoreductase | H2O + 2 NAD + UDP-glucose ⇌ 2 NADH + 3 H+ + UDPglucuronate | cytosol | 1.1.1.22 | UGD1 or UGD1 or UGD1 or UGD1 or UGD1 or UGD1 or UGD1 or UGD1 | -
rxn01005_c0: UTP:1-phospho-alpha-D-glucuronate uridylyltransferase | UTP + 1-Phospho-alpha-D-glucuronate ⇌ PPi + UDPglucuronate | cytosol | 2.7.7.44 | - | -
rxn15209_c0: ATP:D-glucuronate 1-phosphotransferase | ATP + beta-D-Glucuronic acid ⇌ ADP + H+ + 1-Phospho-alpha-D-glucuronate | cytosol | 2.7.1.43 | g133516.t1 or g133691.t1 or g135528.t1 or g135700.t1 or g34238.t1 | -